SRR9205699.asm1 (Gibbons-Lab/2021_microbiome_course_data): Membrane Lipid Metabolism
Organism: an organism or community that the file does not name
16 reactions and 9 genes.
The model file names no subsystems; reactions are grouped by the subsystem or pathway that their identifiers have in BiGG, VMH, KEGG or MetaCyc, so a group may be only a fragment of its pathway.

reaction | equation | compartment | EC | gene rule | PMID
ACACT3r: Acetyl-CoA C-acyltransferase (hexanoyl-CoA) (r) | Acetyl-CoA + Hexanoyl-CoA (n-C6:0CoA) <-> 3-Oxooctanoyl-CoA + Coenzyme A | cytosol | 2.3.1.9 | - | -
ACCOAC: Acetyl-CoA carboxylase | Acetyl-CoA + ATP + Bicarbonate -> ADP + H+ + Malonyl CoA + Phosphate | cytosol | 6.4.1.2 | k141_34_102 or k141_34_104 or k141_34_39 or (k141_34_102 and k141_42_406) | -
MCOATA: Malonyl-CoA-ACP transacylase | Acyl carrier protein + Malonyl CoA <-> Coenzyme A + Malonyl-[acyl-carrier protein] | cytosol | 2.3.1.-, 2.3.1.0, 2.3.1.39, 2.3.1.85, 2.3.1.86 | k141_45_83 or (k141_22_9 and k141_45_83) | -
ACOAD2f: Acyl-CoA dehydrogenase (hexanoyl-CoA) | Flavin adenine dinucleotide oxidized + Hexanoyl-CoA (n-C6:0CoA) <-> Flavin adenine dinucleotide reduced + Trans-Hex-2-enoyl-CoA | cytosol | 1.3.99.3 | k141_34_154 | -
ACOAD3f: Acyl-CoA dehydrogenase (octanoyl-CoA) | Flavin adenine dinucleotide oxidized + Octanoyl-CoA (n-C8:0CoA) <-> Flavin adenine dinucleotide reduced + Trans-Oct-2-enoyl-CoA | cytosol | 1.3.3.6, 1.3.8.7, 1.3.8.8, 1.3.99.-, 1.3.99.3 | k141_34_154 | -
ACOAD4f: Acyl-CoA dehydrogenase (decanoyl-CoA) | Decanoyl-CoA (n-C10:0CoA) + Flavin adenine dinucleotide oxidized <-> Trans-Dec-2-enoyl-CoA + Flavin adenine dinucleotide reduced | cytosol | 1.3.99.3 | k141_34_154 | -
ACOAD5f: Acyl-CoA dehydrogenase (dodecanoyl-CoA) | Dodecanoyl-CoA (n-C12:0CoA) + Flavin adenine dinucleotide oxidized <-> Trans-Dodec-2-enoyl-CoA + Flavin adenine dinucleotide reduced | cytosol | 1.3.3.6, 1.3.8.7, 1.3.8.8, 1.3.99.-, 1.3.99.3 | k141_34_154 | -
ACOAD6f: Acyl-CoA dehydrogenase (tetradecanoyl-CoA) | Flavin adenine dinucleotide oxidized + Tetradecanoyl-CoA (n-C14:0CoA) <-> Flavin adenine dinucleotide reduced + Trans-Tetradec-2-enoyl-CoA | cytosol | 1.3.3.6, 1.3.8.7, 1.3.8.8, 1.3.8.9, 1.3.99.-, 1.3.99.3 | k141_34_154 | -
CTECOAI6: 3-cis-2-trans-enoyl-CoA isomerase | Tetradecenoyl-CoA (n-C14:1CoA) <-> Trans-Tetradec-2-enoyl-CoA | cytosol | 5.3.3.8 | - | -
ACOAD7f: Acyl-CoA dehydrogenase (hexadecanoyl-CoA) | Flavin adenine dinucleotide oxidized + Palmitoyl-CoA (n-C16:0CoA) <-> Flavin adenine dinucleotide reduced + Trans-Hexadec-2-enoyl-CoA | cytosol | 1.3.3.6, 1.3.8.7, 1.3.8.8, 1.3.8.9, 1.3.99.-, 1.3.99.3 | k141_34_154 | -
ACOAD8f: Acyl-CoA dehydrogenase (octadecanoyl-CoA) | Flavin adenine dinucleotide oxidized + Stearoyl-CoA (n-C18:0CoA) <-> Flavin adenine dinucleotide reduced + Trans-Octadec-2-enoyl-CoA | cytosol | - | k141_34_154 | -
VCACT: Acetyl-CoA C-acyltransferase (3-oxovaleryl-CoA) | Acetyl-CoA + Propanoyl-CoA <-> 3-Ocopentanoyl-CoA + Coenzyme A | cytosol | - | - | -
HVCD: 3-hydroxyacyl-CoA dehydrogenase (3-hydroxyacyl-CoA dehydrogenase (3-oxovaleryl-CoA)) | 3-Ocopentanoyl-CoA + H+ + Nicotinamide adenine dinucleotide - reduced <-> 3-Hydroxypentoyl-CoA + Nicotinamide adenine dinucleotide | cytosol | - | - | -
VECOAH: 3-hydroxyacyl-CoA dehydratase (3-hydroxypentanoyl-CoA) | 3-Hydroxypentoyl-CoA <-> H2O + Pent-2-enoyl-CoA | cytosol | - | - | -
ACOAD1f: Acyl-CoA dehydrogenase (butanoyl-CoA) | Butanoyl-CoA + Flavin adenine dinucleotide oxidized -> Crotonoyl-CoA + Flavin adenine dinucleotide reduced | cytosol | 1.3.3.6, 1.3.8.1, 1.3.8.7, 1.3.99.-, 1.3.99.3 | k141_34_154 | -
ACOAD1fr: Acyl-CoA dehydrogenase (butanoyl-CoA) | Crotonoyl-CoA + Flavin adenine dinucleotide reduced -> Butanoyl-CoA + Flavin adenine dinucleotide oxidized | cytosol | - | k141_34_154 or k141_34_155 or k141_34_156 | -

Genes: k141_34_102, k141_34_104, k141_34_39, k141_42_406, k141_34_154, k141_34_155, k141_34_156, k141_45_83, k141_22_9